blankName (saracardoso/Metabolic_Models): Transport reactions (part 13 of 21)
Organism: Homo sapiens
4034 reactions and 586 genes.

reaction | equation | compartment | EC | gene rule | PMID
MAR04880 | UDP-glucuronate [cytosol] + UMP [endoplasmic reticulum] <-> UDP-glucuronate [endoplasmic reticulum] + UMP [cytosol] | several | - | SLC35D1 | 9759482
MAR08859 | UMP [cytosol] -> UMP [endoplasmic reticulum] | several | - | - | - Closed in the default model.
MAR04879 | UDP-glucose [cytosol] + UMP [endoplasmic reticulum] -> UDP-glucose [endoplasmic reticulum] + UMP [cytosol] | several | - | - | 9759482 Closed in the default model.
MAR04881 | UDP-N-acetylglucosamine [cytosol] + UMP [endoplasmic reticulum] -> UDP-N-acetylglucosamine [endoplasmic reticulum] + UMP [cytosol] | several | - | SLC35D2 or SLC35D2-HSD17B3 | 12759756, 17466261, 9759482
MAR06385 | UDP-galactose [cytosol] + UMP [endoplasmic reticulum] -> UDP-galactose [endoplasmic reticulum] + UMP [cytosol] | several | - | SLC35A2 | 12759756 Closed in the default model.
MAR04892 | H2O [cytosol] <-> H2O [Golgi apparatus] | several | - | - | -
MAR04955 | disialyl-T antigen [Golgi apparatus] -> disialyl-T antigen [cytosol] | several | - | - | - Closed in the default model.
MAR07173 | disialyl-T antigen [cytosol] -> disialyl-T antigen [extracellular] | several | - | - | - Closed in the default model.
MAR07201 | Xyl-L-Ser-[protein] [endoplasmic reticulum] -> Xyl-L-Ser-[protein] [Golgi apparatus] | several | - | - | -
MAR07431 | [protein]-L-serine [cytosol] -> [protein]-L-serine [Golgi apparatus] | several | - | - | - Closed in the default model.
MAR07437 | sialyl-Tn antigen [Golgi apparatus] -> sialyl-Tn antigen [cytosol] | several | - | - | - Closed in the default model.
MAR07184 | sialyl-Tn antigen [cytosol] -> sialyl-Tn antigen [extracellular] | several | - | - | - Closed in the default model.
MAR07693 | CMP [Golgi apparatus] + CMP-N-acetylneuraminate [cytosol] <-> CMP [cytosol] + CMP-N-acetylneuraminate [Golgi apparatus] | several | - | SLC35A1 | -
MAR07740 | PAPS [cytosol] <-> PAPS [Golgi apparatus] | several | - | SLC35B2 | -
MAR07743 | GDP [cytosol] + H+ [cytosol] -> GDP [Golgi apparatus] + H+ [Golgi apparatus] | several | - | KPNA6 or XPO7 or XPO6 | - Closed in the default model.
MAR07793 | H+ [cytosol] <-> H+ [Golgi apparatus] | several | - | - | -
MAR08084 | cGMP [cytosol] -> cGMP [Golgi apparatus] | several | - | - | - Closed in the default model.
MAR08086 | cAMP [cytosol] -> cAMP [Golgi apparatus] | several | - | - | - Closed in the default model.
MAR08146 | glucosylceramide pool [cytosol] -> glucosylceramide pool [Golgi apparatus] | several | - | CERT1 | - Closed in the default model.
MAR08153 | gal-glcnac-gal-globoside [cytosol] -> gal-glcnac-gal-globoside [Golgi apparatus] | several | - | - | - Closed in the default model.
MAR08157 | sialyl(1,3)-sialyl(2,6)-galactosylgloboside [cytosol] -> sialyl(1,3)-sialyl(2,6)-galactosylgloboside [Golgi apparatus] | several | - | - | - Closed in the default model.
MAR08160 | sialyl(2,3)-sialyl(2,6)-galactosylgloboside [cytosol] -> sialyl(2,3)-sialyl(2,6)-galactosylgloboside [Golgi apparatus] | several | - | - | - Closed in the default model.
MAR08163 | disialylgalactosylgloboside [cytosol] -> disialylgalactosylgloboside [Golgi apparatus] | several | - | - | - Closed in the default model.
MAR08195 | beta-GalNAc-globoside [cytosol] -> beta-GalNAc-globoside [Golgi apparatus] | several | - | - | - Closed in the default model.
MAR08199 | alpha-GalNAc-globoside [cytosol] -> alpha-GalNAc-globoside [Golgi apparatus] | several | - | - | - Closed in the default model.
MAR08205 | D-galactosyl-N-acylsphingosine [cytosol] -> D-galactosyl-N-acylsphingosine [Golgi apparatus] | several | - | - | - Closed in the default model.
MAR08207 | sulfatide galactocerebroside [cytosol] -> sulfatide galactocerebroside [Golgi apparatus] | several | - | - | - Closed in the default model.
MAR08213 | digalactosylceramidesulfate [cytosol] -> digalactosylceramidesulfate [Golgi apparatus] | several | - | - | - Closed in the default model.
MAR08215 | digalactosylceramide [cytosol] -> digalactosylceramide [Golgi apparatus] | several | - | - | - Closed in the default model.
MAR08222 | fucosyl-galactosylgloboside [cytosol] -> fucosyl-galactosylgloboside [Golgi apparatus] | several | - | - | - Closed in the default model.
MAR08230 | 9-O-acetylated-GD3 [cytosol] -> 9-O-acetylated-GD3 [Golgi apparatus] | several | - | - | - Closed in the default model.
MAR08232 | 9-O-acetylated-GT3 [cytosol] -> 9-O-acetylated-GT3 [Golgi apparatus] | several | - | - | - Closed in the default model.
MAR08241 | SM pool [cytosol] -> SM pool [Golgi apparatus] | several | - | - | - Closed in the default model.
Vesicle Transport of Sphingomyelin from Golgi to Extracellular | SM pool [Golgi apparatus] -> SM pool [extracellular] | several | - | - | - Closed in the default model.
Endocytosis of Sphingomyelin | ATP [lysosome] + H2O [lysosome] + SM pool [extracellular] -> ADP [lysosome] + H+ [lysosome] + Pi [lysosome] + SM pool [lysosome] | several | - | - | -
MAR08252 | galgalgalthcrm heparan sulfate [cytosol] -> galgalgalthcrm heparan sulfate [Golgi apparatus] | several | - | - | - Closed in the default model.
MAR08265 | fucacgalfucgalacglcgalgluside heparan sulfate [cytosol] -> fucacgalfucgalacglcgalgluside heparan sulfate [Golgi apparatus] | several | - | - | - Closed in the default model.
MAR08269 | fucgalfucgalacglcgalgluside heparan sulfate [cytosol] -> fucgalfucgalacglcgalgluside heparan sulfate [Golgi apparatus] | several | - | - | - Closed in the default model.
MAR08272 | glycolipid [cytosol] -> glycolipid [Golgi apparatus] | several | - | - | - Closed in the default model.
MAR08282 | galfuc12gal14acglcgalgluside heparan sulfate [cytosol] -> galfuc12gal14acglcgalgluside heparan sulfate [Golgi apparatus] | several | - | - | - Closed in the default model.
MAR08289 | type III A glycolipid [cytosol] -> type III A glycolipid [Golgi apparatus] | several | - | - | - Closed in the default model.
MAR08296 | type IIIAb [cytosol] -> type IIIAb [Golgi apparatus] | several | - | - | - Closed in the default model.
MAR08299 | galfucgalacglcgal14acglcgalgluside heparan sulfate [cytosol] -> galfucgalacglcgal14acglcgalgluside heparan sulfate [Golgi apparatus] | several | - | - | - Closed in the default model.
Blood Group Intracellular Transport | galfucgalacglcgal14acglcgalgluside heparan sulfate [Golgi apparatus] -> G00083 [cytosol] | several | 3.2.1.23 | - | - Closed in the default model.
MAR09646 | G00083 [cytosol] -> G00083 [extracellular] | several | - | - | - Closed in the default model.
MAR08303 | galgalfucfucgalacglcgalacglcgal14acglcgalgluside heparan sulfate [cytosol] -> galgalfucfucgalacglcgalacglcgal14acglcgalgluside heparan sulfate [Golgi apparatus] | several | - | - | - Closed in the default model.
MAR08310 | fucfucfucgalacglc13galacglcgal14acglcgalgluside heparan sulfate [cytosol] -> fucfucfucgalacglc13galacglcgal14acglcgalgluside heparan sulfate [Golgi apparatus] | several | - | - | - Closed in the default model.
MAR08312 | fucfuc132galacglcgal14acglcgalgluside heparan sulfate [cytosol] -> fucfuc132galacglcgal14acglcgalgluside heparan sulfate [Golgi apparatus] | several | - | - | - Closed in the default model.
MAR08314 | fucfucfucgalacglcgal14acglcgalgluside heparan sulfate [cytosol] -> fucfucfucgalacglcgal14acglcgalgluside heparan sulfate [Golgi apparatus] | several | - | - | - Closed in the default model.
MAR08320 | IV3Neu5Ac,III4Fuc-Lc4Cer [cytosol] -> IV3Neu5Ac,III4Fuc-Lc4Cer [Golgi apparatus] | several | - | - | - Closed in the default model.
MAR08323 | lacto-N-fucopentaosyl-III-ceramide [cytosol] -> lacto-N-fucopentaosyl-III-ceramide [Golgi apparatus] | several | - | - | - Closed in the default model.
MAR08328 | 3,8-LD1 [cytosol] -> 3,8-LD1 [Golgi apparatus] | several | - | - | - Closed in the default model.
MAR08335 | III3Fuc-nLc6Cer [cytosol] -> III3Fuc-nLc6Cer [Golgi apparatus] | several | - | - | - Closed in the default model.
MAR08338 | VI3NeuAc-nLc6Cer [cytosol] -> VI3NeuAc-nLc6Cer [Golgi apparatus] | several | - | - | - Closed in the default model.
MAR08793 | PAP [Golgi apparatus] -> PAP [cytosol] | several | - | - | -
MAR08834 | Pi [Golgi apparatus] -> Pi [cytosol] | several | - | - | -
MAR08874 | IV3NeuAc,III3Fuc-nLc4Cer [cytosol] -> IV3NeuAc,III3Fuc-nLc4Cer [Golgi apparatus] | several | - | - | - Closed in the default model.
MAR08880 | GD1beta [cytosol] -> GD1beta [Golgi apparatus] | several | - | - | - Closed in the default model.
MAR08882 | GD1c [cytosol] <-> GD1c [Golgi apparatus] | several | - | - | -
MAR08895 | GP1calpha [cytosol] <-> GP1calpha [Golgi apparatus] | several | - | - | -
MAR08897 | GP1c [cytosol] -> GP1c [Golgi apparatus] | several | - | - | - Closed in the default model.
MAR08900 | GQ1balpha [cytosol] <-> GQ1balpha [Golgi apparatus] | several | - | - | -
MAR08902 | GQ1b [cytosol] -> GQ1b [Golgi apparatus] | several | - | - | - Closed in the default model.
MAR08904 | GT1a [cytosol] -> GT1a [Golgi apparatus] | several | - | - | - Closed in the default model.
MAR08920 | mannose [Golgi apparatus] -> mannose [cytosol] | several | - | - | -
MAR09665 | AMP [Golgi apparatus] -> AMP [cytosol] | several | - | - | - Closed in the default model.
MAR09666 | phosphatidate-LD-PC pool [Golgi apparatus] -> phosphatidate-LD-PC pool [cytosol] | several | - | - | - Closed in the default model.
phosphatidate-LD-PC pool transport(Cytosol to Mitochondria) | phosphatidate-LD-PC pool [cytosol] -> phosphatidate-LD-PC pool [mitochondria] | several | - | - | - Closed in the default model.
MAR09667 | n5m2masn [Golgi apparatus] <-> n5m2masn [cytosol] | several | - | - | -
MAR09648 | n5m2masn [cytosol] <-> n5m2masn [extracellular] | several | - | - | -
MAR09668 | glcnac-alpha-1,4-core 2 [Golgi apparatus] -> glcnac-alpha-1,4-core 2 [cytosol] | several | - | - | - Closed in the default model.
MAR09655 | glcnac-alpha-1,4-core 2 [cytosol] -> glcnac-alpha-1,4-core 2 [extracellular] | several | - | - | - Closed in the default model.
MAR09669 | core 5 [Golgi apparatus] -> core 5 [cytosol] | several | - | - | - Closed in the default model.
MAR09660 | core 5 [cytosol] -> core 5 [extracellular] | several | - | - | - Closed in the default model.
MAR09670 | core 7 [Golgi apparatus] -> core 7 [cytosol] | several | - | - | - Closed in the default model.
MAR09661 | core 7 [cytosol] -> core 7 [extracellular] | several | - | - | - Closed in the default model.
MAR09671 | core 8 [Golgi apparatus] -> core 8 [cytosol] | several | - | - | - Closed in the default model.
MAR09662 | core 8 [cytosol] -> core 8 [extracellular] | several | - | - | - Closed in the default model.
MAR07182 | G00032 [Golgi apparatus] -> G00032 [extracellular] | several | - | - | - Closed in the default model.
MAR07330 | G00022 [Golgi apparatus] -> G00022 [extracellular] | several | - | - | -
MAR07307 | (alpha-D-mannosyl)8-beta-D-mannosyl-diacetylchitobiosyl-L-asparagine (protein) [endoplasmic reticulum] -> (alpha-D-mannosyl)8-beta-D-mannosyl-diacetylchitobiosyl-L-asparagine (protein) [Golgi apparatus] | several | - | - | - Closed in the default model.
MAR01809 | 5beta-cholestan-3alpha,7alpha,12alpha-triol [cytosol] <-> 5beta-cholestan-3alpha,7alpha,12alpha-triol [endoplasmic reticulum] | several | - | - | -
MAR00730 | ceramide pool [cytosol] -> ceramide pool [endoplasmic reticulum] | several | - | VAPA or CERT1 or VAPB or CSNK1G2 or PPM1L or PRKD1 | 10856719 Closed in the default model.
MAR00768 | glucosylceramide pool [cytosol] -> glucosylceramide pool [endoplasmic reticulum] | several | - | CERT1 | 10856719 Closed in the default model.
MAR00966 | 5(S)-HETE [cytosol] -> 5(S)-HETE [endoplasmic reticulum] | several | - | - | - Closed in the default model.
MAR01143 | 5-oxo-6-trans-LTB4 [cytosol] <-> 5-oxo-6-trans-LTB4 [endoplasmic reticulum] | several | - | - | -
MAR01189 | 5-oxo-(6E)-12-epi-LTB4 [cytosol] <-> 5-oxo-(6E)-12-epi-LTB4 [endoplasmic reticulum] | several | - | - | -
MAR01240 | 10,11-dihydro-20-trihydroxy-LTB4 [endoplasmic reticulum] -> 10,11-dihydro-20-trihydroxy-LTB4 [cytosol] | several | - | - | - Closed in the default model.
MAR01252 | 20-CoA-20-oxo-LTB4 [cytosol] -> 20-CoA-20-oxo-LTB4 [endoplasmic reticulum] | several | - | - | - Closed in the default model.
MAR01269 | 10,11-dihydro-LTB4-CoA [cytosol] -> 10,11-dihydro-LTB4-CoA [endoplasmic reticulum] | several | - | - | - Closed in the default model.
MAR01392 | 2 H+ [cytosol] + prostaglandin G1 [cytosol] -> H2O [endoplasmic reticulum] + prostaglandin H1 [cytosol] | several | 1.14.99.1 | PTGS2 or PTGS1 | - Closed in the default model.
MAR01937 | pregnenolone [cytosol] -> pregnenolone [endoplasmic reticulum] | several | - | - | - Closed in the default model.
MAR01998 | cortisol [cytosol] <-> cortisol [endoplasmic reticulum] | several | - | - | -
MAR02039 | estrone [cytosol] <-> estrone [endoplasmic reticulum] | several | - | - | -
MAR02066 | estrone-2,3-quinone [cytosol] <-> estrone-2,3-quinone [endoplasmic reticulum] | several | - | - | -
MAR02081 | estrone-3,4-quinone [cytosol] <-> estrone-3,4-quinone [endoplasmic reticulum] | several | - | - | -
MAR02092 | 17beta-estradiol-3,4-quinone [cytosol] <-> 17beta-estradiol-3,4-quinone [endoplasmic reticulum] | several | - | - | -
MAR02103 | 17beta-estradiol-2,3-quinone [cytosol] <-> 17beta-estradiol-2,3-quinone [endoplasmic reticulum] | several | - | - | -
MAR02554 | leukotriene B5 [cytosol] <-> leukotriene B5 [endoplasmic reticulum] | several | - | - | -
MAR03953 | 6-phospho-D-gluconate [cytosol] -> 6-phospho-D-gluconate [endoplasmic reticulum] | several | - | - | - Closed in the default model.
MAR04846 | AMP [cytosol] + ATP [endoplasmic reticulum] <-> AMP [endoplasmic reticulum] + ATP [cytosol] | several | - | - | 14598172, 18406340, 9759482
MAR04856 | glucose-6-phosphate [cytosol] -> glucose-6-phosphate [endoplasmic reticulum] | several | - | GPI or SLC37A4 | 11879177, 12062448 Closed in the default model.
MAR04876 | ribose-5-phosphate [cytosol] <-> ribose-5-phosphate [endoplasmic reticulum] | several | - | - | -
MAR04877 | ribulose-5-phosphate [cytosol] <-> ribulose-5-phosphate [endoplasmic reticulum] | several | - | - | 16756494
MAR04878 | UDP-glucose [cytosol] -> UDP-glucose [endoplasmic reticulum] | several | - | - | 7050120 Closed in the default model.
MAR04883 | H2O [cytosol] <-> H2O [endoplasmic reticulum] | several | - | - | 3888072, 4684694
MAR04894 | O2 [cytosol] <-> O2 [endoplasmic reticulum] | several | - | - | -
MAR04906 | ADP [endoplasmic reticulum] + ATP [cytosol] -> ADP [cytosol] + ATP [endoplasmic reticulum] | several | - | NME1-NME2 or NME3 or NME4 or NME5 or NME7 or AK9 or NME6 or NME1 or NME2 | 1459, 18406340, 8132483, 14598172
MAR04913 | CoA [cytosol] <-> CoA [endoplasmic reticulum] | several | - | - | 14598172
MAR04917 | CO2 [cytosol] <-> CO2 [endoplasmic reticulum] | several | - | - | 3888072, 911815
MAR04941 | CMP [cytosol] <-> CMP [endoplasmic reticulum] | several | - | - | 7325681
MAR05012 | N-acetyl-D-mannosamine [endoplasmic reticulum] -> N-acetyl-D-mannosamine [extracellular] | several | - | - | - Closed in the default model.
MAR05205 | apoA1 [cytosol] -> apoA1 [endoplasmic reticulum] | several | - | - | 12006608
MAR05245 | VLDL [endoplasmic reticulum] -> VLDL [extracellular] | several | - | - | - Closed in the default model.
MAR00006 | VLDL -> 10385 TAG-VLDL pool + VLDL remnant | extracellular | 3.1.1.34, 3.1.1.23 | MGLL or ABHD12 or SDC1 or HSPG2 or ABHD6 or LPL or GPIHBP1 | - Closed in the default model.
MAR00007 | H2O + TAG-VLDL pool -> 1,2-diacylglycerol-VLDL pool + fatty acid-VLDL pool | extracellular | 3.1.1.34 | LPL | - Closed in the default model.
MAR00008 | 1,2-diacylglycerol-VLDL pool + H2O -> 1-acylglycerol-VLDL pool + fatty acid-VLDL pool | extracellular | 3.1.1.34 | LPL | - Closed in the default model.
MAR00009 | 1-acylglycerol-VLDL pool [extracellular] -> 1-acylglycerol-VLDL pool [cytosol] | several | - | - | - Closed in the default model.
Triacylglycerol Transport | TAG-VLDL pool [extracellular] -> TAG-VLDL pool [cytosol] | several | 3.1.6.2 | - | - Closed in the default model.
Export of Triglyceride | TAG-VLDL pool [cytosol] -> TAG-VLDL pool [extracellular] | several | - | - | - Closed in the default model.
TAG-VLDL pool transport (Cytosol to Endoplasmic reticulum) | TAG-VLDL pool [cytosol] -> TAG-VLDL pool [endoplasmic reticulum] | several | - | - | - Closed in the default model.
MAR05241 | VLDL remnant [extracellular] -> VLDL remnant [lysosome] | several | - | LDLR | - Closed in the default model.
MAR05342 | H+ [cytosol] + Pi [cytosol] <-> H+ [endoplasmic reticulum] + Pi [endoplasmic reticulum] | several | - | SLC17A7 or SLC17A3 | 8691743
MAR05347 | PPi [cytosol] <-> PPi [endoplasmic reticulum] | several | - | - | 3031070, 6253473
MAR05354 | CDP-choline [cytosol] -> CDP-choline [endoplasmic reticulum] | several | - | - | - Closed in the default model.
MAR06386 | glucose-6-phosphate [cytosol] + Pi [endoplasmic reticulum] -> glucose-6-phosphate [endoplasmic reticulum] + Pi [cytosol] | several | - | SLC37A4 | 12811562
MAR06387 | Na+ [cytosol] + Pi [cytosol] -> Na+ [endoplasmic reticulum] + Pi [endoplasmic reticulum] | several | - | - | 17466261 Closed in the default model.
MAR06388 | Pi [endoplasmic reticulum] + PPi [cytosol] -> Pi [cytosol] + PPi [endoplasmic reticulum] | several | - | - | 8691743 Closed in the default model.
MAR06425 | alpha-tocotrienol [cytosol] -> alpha-tocotrienol [endoplasmic reticulum] | several | - | - | - Closed in the default model.
MAR06430 | 13-carboxy-alpha-tocotrienol [endoplasmic reticulum] -> 13-carboxy-alpha-tocotrienol [cytosol] | several | - | - | - Closed in the default model.
MAR06431 | 13-carboxy-alpha-tocotrienol [cytosol] -> 13-carboxy-alpha-tocotrienol [mitochondria] | several | - | - | -
MAR06445 | 13-carboxy-gamma-tocotrienol [endoplasmic reticulum] -> 13-carboxy-gamma-tocotrienol [cytosol] | several | - | - | - Closed in the default model.
MAR06446 | 13-carboxy-gamma-tocotrienol [cytosol] -> 13-carboxy-gamma-tocotrienol [mitochondria] | several | - | - | - Closed in the default model.
MAR06463 | gamma-tocopherol [cytosol] -> gamma-tocopherol [endoplasmic reticulum] | several | - | - | - Closed in the default model.
MAR06468 | 13-carboxy-gamma-tocopherol [cytosol] -> 13-carboxy-gamma-tocopherol [endoplasmic reticulum] | several | - | - | - Closed in the default model.
MAR06475 | alpha-tocopherol [cytosol] -> alpha-tocopherol [endoplasmic reticulum] | several | - | - | - Closed in the default model.
MAR06480 | 13-carboxy-alpha-tocopherol [endoplasmic reticulum] -> 13-carboxy-alpha-tocopherol [cytosol] | several | - | - | - Closed in the default model.
MAR06481 | 13-carboxy-alpha-tocopherol [cytosol] -> 13-carboxy-alpha-tocopherol [mitochondria] | several | - | - | -
MAR07257 | dolichyl-phosphate [endoplasmic reticulum] -> dolichyl-phosphate [cytosol] | several | - | - | -
MAR07262 | dolichol [cytosol] -> dolichol [endoplasmic reticulum] | several | - | - | - Closed in the default model.
MAR07272 | dolichyl-phosphate-D-mannose [cytosol] -> dolichyl-phosphate-D-mannose [endoplasmic reticulum] | several | - | - | -
MAR07273 | G00006 [cytosol] -> G00006 [endoplasmic reticulum] | several | - | - | -
MAR07766 | SAM [cytosol] -> SAM [endoplasmic reticulum] | several | - | - | - Closed in the default model.
MAR07768 | SAH [cytosol] -> SAH [endoplasmic reticulum] | several | - | - | - Closed in the default model.
MAR07772 | NAD+ [endoplasmic reticulum] -> NAD+ [cytosol] | several | - | - | - Closed in the default model.
MAR07776 | NADH [cytosol] -> NADH [endoplasmic reticulum] | several | - | - | - Closed in the default model.
MAR07778 | NADP+ [endoplasmic reticulum] -> NADP+ [cytosol] | several | - | - | - Closed in the default model.
MAR07780 | NADPH [cytosol] -> NADPH [endoplasmic reticulum] | several | - | - | -
MAR07789 | FADH2 [cytosol] -> FADH2 [endoplasmic reticulum] | several | - | - | -
MAR07791 | FAD [endoplasmic reticulum] -> FAD [cytosol] | several | - | - | -
MAR07929 | 11-deoxycortisol [cytosol] -> 11-deoxycortisol [endoplasmic reticulum] | several | - | - | - Closed in the default model.
MAR07933 | 11-deoxycorticosterone [cytosol] -> 11-deoxycorticosterone [endoplasmic reticulum] | several | - | - | - Closed in the default model.
MAR07947 | pregnenolone sulfate [cytosol] -> pregnenolone sulfate [endoplasmic reticulum] | several | - | - | - Closed in the default model.
MAR07953 | dehydroepiandrosterone [cytosol] -> dehydroepiandrosterone [endoplasmic reticulum] | several | - | - | - Closed in the default model.
MAR07956 | testosterone [cytosol] <-> testosterone [endoplasmic reticulum] | several | - | - | -
MAR07960 | 6beta-hydroxytestosterone [cytosol] -> 6beta-hydroxytestosterone [endoplasmic reticulum] | several | - | - | - Closed in the default model.
MAR07963 | estrone-glucuronide [cytosol] -> estrone-glucuronide [endoplasmic reticulum] | several | - | - | - Closed in the default model.
MAR07966 | androsterone-glucuronide [cytosol] <-> androsterone-glucuronide [endoplasmic reticulum] | several | - | - | -
MAR07969 | estradiol-17beta [cytosol] <-> estradiol-17beta [endoplasmic reticulum] | several | - | - | -
MAR07981 | etiocholan-3alpha-ol-17-one 3-glucuronide [cytosol] <-> etiocholan-3alpha-ol-17-one 3-glucuronide [endoplasmic reticulum] | several | - | - | -
MAR07983 | estriol [cytosol] <-> estriol [endoplasmic reticulum] | several | - | - | -
MAR07985 | 16-glucuronide-estriol [cytosol] <-> 16-glucuronide-estriol [endoplasmic reticulum] | several | - | - | -
MAR07988 | 5-alpha-dihydrotestosterone [cytosol] <-> 5-alpha-dihydrotestosterone [endoplasmic reticulum] | several | - | - | -
MAR07989 | 5alpha-dihydrotestosterone-glucuronide [cytosol] <-> 5alpha-dihydrotestosterone-glucuronide [endoplasmic reticulum] | several | - | - | -
MAR08030 | N6,N6,N6-trimethyl-L-lysine [endoplasmic reticulum] -> N6,N6,N6-trimethyl-L-lysine [cytosol] | several | - | - | -
Transport of N6, N6, N6-Trimethyl-L-Lysine, Diffusion | N6,N6,N6-trimethyl-L-lysine [cytosol] <-> N6,N6,N6-trimethyl-L-lysine [extracellular] | several | - | - | -
MAR08058 | ebastine [cytosol] -> ebastine [endoplasmic reticulum] | several | - | - | - Closed in the default model.
MAR08060 | hydroxylated-ebastine [cytosol] -> hydroxylated-ebastine [endoplasmic reticulum] | several | - | - | - Closed in the default model.
MAR08234 | sphingosine-1-phosphate [cytosol] <-> sphingosine-1-phosphate [endoplasmic reticulum] | several | - | - | -
MAR08236 | sphingosine [cytosol] -> sphingosine [endoplasmic reticulum] | several | - | - | - Closed in the default model.
MAR08239 | sphinganine-1-phosphate [cytosol] -> sphinganine-1-phosphate [endoplasmic reticulum] | several | - | - | - Closed in the default model.
MAR08347 | L-gulono-1,4-lactone [cytosol] -> L-gulono-1,4-lactone [endoplasmic reticulum] | several | - | - | - Closed in the default model.
MAR08350 | D-glucurono-6,3-lactone [cytosol] -> D-glucurono-6,3-lactone [endoplasmic reticulum] | several | - | - | - Closed in the default model.
MAR08351 | L-gulonate [endoplasmic reticulum] -> L-gulonate [cytosol] | several | - | - | -
MAR08358 | acetaldehyde [cytosol] <-> acetaldehyde [endoplasmic reticulum] | several | - | - | -
MAR08382 | glucosaminyl-acylphosphatidylinositol [cytosol] -> glucosaminyl-acylphosphatidylinositol [endoplasmic reticulum] | several | - | - | -
MAR08594 | androsterone [cytosol] <-> androsterone [endoplasmic reticulum] | several | - | - | -
MAR08715 | retinoyl-glucuronide [endoplasmic reticulum] -> retinoyl-glucuronide [cytosol] | several | - | - | -
MAR08714 | retinoyl-glucuronide [cytosol] -> retinoyl-glucuronide [extracellular] | several | - | - | -
MAR08716 | 13-cis-retinoate [cytosol] -> 13-cis-retinoate [endoplasmic reticulum] | several | - | - | -
MAR08719 | 13-cis-retinoyl-glucuronide [endoplasmic reticulum] -> 13-cis-retinoyl-glucuronide [cytosol] | several | - | - | - Closed in the default model.
MAR08718 | 13-cis-retinoyl-glucuronide [cytosol] -> 13-cis-retinoyl-glucuronide [extracellular] | several | - | - | -
MAR08851 | testosterone glucuronide [cytosol] <-> testosterone glucuronide [endoplasmic reticulum] | several | - | - | -
MAR08855 | thromboxane A2 [cytosol] -> thromboxane A2 [endoplasmic reticulum] | several | - | - | - Closed in the default model.
MAR08906 | 4-hydroxy-17beta-estradiol [cytosol] -> 4-hydroxy-17beta-estradiol [endoplasmic reticulum] | several | - | - | - Closed in the default model.
MAR08919 | mannose [endoplasmic reticulum] -> mannose [cytosol] | several | - | - | -
MAR09625 | 1,2-diacylglycerol-LD-PE pool [endoplasmic reticulum] -> 1,2-diacylglycerol-LD-PE pool [cytosol] | several | - | - | -
MAR09626 | sulfate [endoplasmic reticulum] -> sulfate [cytosol] | several | - | - | - Closed in the default model.
MAR09627 | LacCer pool [endoplasmic reticulum] -> LacCer pool [cytosol] | several | - | - | - Closed in the default model.
MAR09640 | LacCer pool [cytosol] <-> LacCer pool [extracellular] | several | - | - | -
MAR08202 | LacCer pool [cytosol] <-> LacCer pool [lysosome] | several | - | - | -
MAR08145 | LacCer pool [cytosol] -> LacCer pool [Golgi apparatus] | several | - | - | - Closed in the default model.
MAR09628 | GSSG [endoplasmic reticulum] <-> GSSG [cytosol] | several | - | - | -
Oxidized Glutathione Irreversible Active Transport (Rbc) | ATP [cytosol] + GSSG [cytosol] + H2O [cytosol] -> ADP [cytosol] + GSSG [extracellular] + H+ [cytosol] + Pi [cytosol] | several | - | - | 21749716 Closed in the default model.
MAR09629 | gpi_sig [endoplasmic reticulum] <-> gpi_sig [cytosol] | several | - | - | -
MAR09635 | gpi_sig [cytosol] <-> gpi_sig [extracellular] | several | - | - | -
MAR09630 | m3gacpail_prot heparan sulfate [endoplasmic reticulum] <-> m3gacpail_prot heparan sulfate [cytosol] | several | - | - | -
MAR09658 | m3gacpail_prot heparan sulfate [cytosol] <-> m3gacpail_prot heparan sulfate [extracellular] | several | - | - | -
MAR09631 | mem2emgacpail_prot heparan sulfate [endoplasmic reticulum] <-> mem2emgacpail_prot heparan sulfate [cytosol] | several | - | - | -
MAR09663 | mem2emgacpail_prot heparan sulfate [cytosol] <-> mem2emgacpail_prot heparan sulfate [extracellular] | several | - | - | -
MAR09632 | dem2emgacpail_prot heparan sulfate [endoplasmic reticulum] <-> dem2emgacpail_prot heparan sulfate [cytosol] | several | - | - | -
MAR09654 | dem2emgacpail_prot heparan sulfate [cytosol] <-> dem2emgacpail_prot heparan sulfate [extracellular] | several | - | - | -
MAR09633 | dgpi_prot heparan sulfate [endoplasmic reticulum] <-> dgpi_prot heparan sulfate [cytosol] | several | - | - | -
MAR09653 | dgpi_prot heparan sulfate [cytosol] <-> dgpi_prot heparan sulfate [extracellular] | several | - | - | -
MAR09634 | ethanolamine-phosphate [endoplasmic reticulum] <-> ethanolamine-phosphate [cytosol] | several | - | - | -
Transport of Ethanolamine Phosphate | ethanolamine-phosphate [extracellular] <-> ethanolamine-phosphate [cytosol] | several | - | - | -
MAR09716 | deoxycholoyl-CoA [endoplasmic reticulum] -> deoxycholoyl-CoA [cytosol] | several | - | - | - Closed in the default model.
MAR09724 | phosphatidate-LD-PC pool [endoplasmic reticulum] -> phosphatidate-LD-PC pool [cytosol] | several | - | - | - Closed in the default model.
MAR09732 | glycophosphatidylinositol-(GPI)-anchored-protein-precursor [endoplasmic reticulum] <-> glycophosphatidylinositol-(GPI)-anchored-protein-precursor [cytosol] | several | - | - | -
MAR09731 | glycophosphatidylinositol-(GPI)-anchored-protein-precursor [cytosol] <-> glycophosphatidylinositol-(GPI)-anchored-protein-precursor [extracellular] | several | - | - | -
10-Formyltetrahydrofolate Mitochondrial Transport via Diffusion | 10-formyl-THF [cytosol] -> 10-formyl-THF [mitochondria] | several | - | - | 11375437 Closed in the default model.
5-Hydroxy-L-Tryptophan Secretion via Secretory Vesicle (ATP Driven) | 5-hydroxy-L-tryptophan [cytosol] + ATP [cytosol] + H2O [cytosol] -> 5-hydroxy-L-tryptophan [extracellular] + ADP [cytosol] + H+ [cytosol] + Pi [cytosol] | several | 1.13.11.52 | SLC18A1 or SLC18A2 | 12827358, 15383652 Closed in the default model.
Cholesterol Precursor Intracellular Transport | provitamin D3 [endoplasmic reticulum] -> provitamin D3 [cytosol] | several | - | - | - Closed in the default model.
Transport of Cholesta-5, 7-Dien-3Beta-Ol, Active Transport | ATP [cytosol] + H2O [cytosol] + provitamin D3 [cytosol] -> ADP [cytosol] + H+ [cytosol] + Pi [cytosol] + provitamin D3 [extracellular] | several | 3.1.1.4 | - | - Closed in the default model.
Transport of Cholesta-5, 7-Dien-3Beta-Ol, Diffusion | provitamin D3 [cytosol] <-> provitamin D3 [extracellular] | several | 3.1.1.4 | - | -
Acetyl Coenzyme A Transport | acetyl-CoA [cytosol] -> acetyl-CoA [endoplasmic reticulum] | several | - | SLC33A1 | - Closed in the default model.
Fatty Acid Intracellular Transport | (7Z,10Z,13Z,16Z)-docosatetraenoyl-CoA [cytosol] <-> (7Z,10Z,13Z,16Z)-docosatetraenoyl-CoA [peroxisome] | several | - | - | -
Adrenaline Secretion via Secretory Vesicle (ATP Driven) | adrenaline [cytosol] + ATP [cytosol] + H2O [cytosol] -> ADP [cytosol] + adrenaline [extracellular] + H+ [cytosol] + Pi [cytosol] | several | - | SLC18A1 or SLC18A2 | 12827358, 15383652 Closed in the default model.
V-Type ATPase, H+ Transporting, Lysosomal | ATP [cytosol] + H2O [cytosol] -> ADP [cytosol] + H+ [lysosome] + Pi [cytosol] | several | 3.6.3.14 | ((ATP6V0A4 and ATP6V0E1 and ATP6V0B and ATP6V0D2 and ATP6V0C) or (ATP6V0E1 and ATP6V0B and ATP6V0D2 and ATP6V0A2 and ATP6V0C) or (ATP6V0A4 and ATP6V0E1 and ATP6V0B and ATP6V0D1 and ATP6V0C) or (ATP6V0A1 and ATP6V0E1 and ATP6V0B and ATP6V0D2 and ATP6V0C) or (ATP6V0A1 and ATP6V0E1 and ATP6V0B and ATP6V0D1 and ATP6V0C) or (TCIRG1 and ATP6V0E1 and ATP6V0B and ATP6V0D1 and ATP6V0C) or (ATP6V0E1 and ATP6V0B and ATP6V0D1 and ATP6V0A2 and ATP6V0C) or (TCIRG1 and ATP6V0E1 and ATP6V0B and ATP6V0D2 and ATP6V0C)) and ((ATP6V1H and ATP6V1D and ATP6V1A and ATP6V1F and ATP6V1G1 and ATP6V1B2 and ATP6V1C1 and ATP6V1E2) or (ATP6V1H and ATP6V1D and ATP6V1A and ATP6V1B1 and ATP6V1F and ATP6V1G1 and ATP6V1C1 and ATP6V1E2) or (ATP6V1H and ATP6V1D and ATP6V1A and ATP6V1F and ATP6V1G1 and ATP6V1C2 and ATP6V1B2 and ATP6V1E2) or (ATP6V1H and ATP6V1D and ATP6V1A and ATP6V1F and ATP6V1E1 and ATP6V1G1 and ATP6V1B2 and ATP6V1C1) or (ATP6V1H and ATP6V1D and ATP6V1A and ATP6V1B1 and ATP6V1F and ATP6V1E1 and ATP6V1G1 and ATP6V1C1) or (ATP6V1H and ATP6V1D and ATP6V1A and ATP6V1F and ATP6V1B2 and ATP6V1C1 and ATP6V1G2 and ATP6V1E2) or (ATP6V1H and ATP6V1D and ATP6V1A and ATP6V1F and ATP6V1C2 and ATP6V1B2 and ATP6V1G2 and ATP6V1E2) or (ATP6V1H and ATP6V1D and ATP6V1A and ATP6V1F and ATP6V1E1 and ATP6V1B2 and ATP6V1C1 and ATP6V1G2) or (ATP6V1H and ATP6V1D and ATP6V1A and ATP6V1B1 and ATP6V1F and ATP6V1E1 and ATP6V1G3 and ATP6V1C1) or (ATP6V1H and ATP6V1D and ATP6V1A and ATP6V1F and ATP6V1C2 and ATP6V1B2 and ATP6V1G3 and ATP6V1E2) or (ATP6V1H and ATP6V1D and ATP6V1A and ATP6V1B1 and ATP6V1F and ATP6V1E1 and ATP6V1C2 and ATP6V1G2) or (ATP6V1H and ATP6V1D and ATP6V1A and ATP6V1B1 and ATP6V1F and ATP6V1C2 and ATP6V1G2 and ATP6V1E2) or (ATP6V1H and ATP6V1D and ATP6V1A and ATP6V1B1 and ATP6V1F and ATP6V1E1 and ATP6V1C1 and ATP6V1G2) or (ATP6V1H and ATP6V1D and ATP6V1A and ATP6V1F and ATP6V1B2 and ATP6V1G3 and ATP6V1C1 and ATP6V1E2) or (ATP6V1H and ATP6V1D and ATP6V1A and ATP6V1F and ATP6V1E1 and ATP6V1B2 and ATP6V1G3 and ATP6V1C1) or (ATP6V1H and ATP6V1D and ATP6V1A and ATP6V1B1 and ATP6V1F and ATP6V1C1 and ATP6V1G2 and ATP6V1E2) or (ATP6V1H and ATP6V1D and ATP6V1A and ATP6V1B1 and ATP6V1F and ATP6V1G3 and ATP6V1C1 and ATP6V1E2) or (ATP6V1H and ATP6V1D and ATP6V1A and ATP6V1F and ATP6V1E1 and ATP6V1C2 and ATP6V1B2 and ATP6V1G3) or (ATP6V1H and ATP6V1D and ATP6V1A and ATP6V1F and ATP6V1E1 and ATP6V1C2 and ATP6V1B2 and ATP6V1G2) or (ATP6V1H and ATP6V1D and ATP6V1A and ATP6V1B1 and ATP6V1F and ATP6V1E1 and ATP6V1C2 and ATP6V1G3) or (ATP6V1H and ATP6V1D and ATP6V1A and ATP6V1B1 and ATP6V1F and ATP6V1C2 and ATP6V1G3 and ATP6V1E2) or (ATP6V1H and ATP6V1D and ATP6V1A and ATP6V1B1 and ATP6V1F and ATP6V1G1 and ATP6V1C2 and ATP6V1E2) or (ATP6V1H and ATP6V1D and ATP6V1A and ATP6V1B1 and ATP6V1F and ATP6V1E1 and ATP6V1G1 and ATP6V1C2) or (ATP6V1H and ATP6V1D and ATP6V1A and ATP6V1F and ATP6V1E1 and ATP6V1G1 and ATP6V1C2 and ATP6V1B2)) | 10224039, 12628346
Benzoate Transport (Diffusion) | benzoate [extracellular] <-> benzoate [cytosol] | several | 3.5.1.6 | - | -
Benzene Transporter, Endoplasmic Reticulum | benzoate [cytosol] <-> benzoate [endoplasmic reticulum] | several | - | - | -
Intracellular Transport of Benzoate | benzoate [cytosol] <-> benzoate [mitochondria] | several | - | - | -
Intracellular Transport | CDP-diacylglycerol-LD-PI pool [cytosol] -> CDP-diacylglycerol-LD-PI pool [mitochondria] | several | 1.1.1.197 | - | - Closed in the default model.
Fatty Acid Intracellular Transport | (7Z,10Z,13Z,16Z,19Z)-docosapentaenoyl-CoA [cytosol] <-> (7Z,10Z,13Z,16Z,19Z)-docosapentaenoyl-CoA [peroxisome] | several | - | - | -
Crmp Hs Transport | ceramide-1P pool [cytosol] -> ceramide-1P pool [extracellular] | several | 2.7.7.15 | - | 15585321 Closed in the default model.
Carnitine Transport Peroxisome to Mitochondria | 4,8-dimethylnonanoylcarnitine [peroxisome] <-> 4,8-dimethylnonanoylcarnitine [mitochondria] | several | - | - | 12814641, 15464416
Bile Acid Intracellular Transport | glycochenodeoxycholate [peroxisome] <-> glycochenodeoxycholate [cytosol] | several | 1.14.19.1 | - | -
MAR01859 | glycochenodeoxycholate [cytosol] + lepidimoide [cytosol] -> glycochenodeoxycholate [extracellular] + lepidimoide [extracellular] | several | - | - | - Closed in the default model.
Bile Acid Intracellular Transport | glycochenodeoxycholate [extracellular] <-> glycochenodeoxycholate [cytosol] | several | 1.14.19.1 | - | -
Dihydrofolate Reversible Mitochondrial Transport | dihydrofolate [cytosol] <-> dihydrofolate [mitochondria] | several | 2.8.2.2 | - | 11375437
Lipid, Flip-Flop Intracellular Transport | farnesyl-PP [peroxisome] -> farnesyl-PP [cytosol] | several | 6.3.2.17 | - | 12840657 Closed in the default model.
Transport of Farnesyl Diphosphate into the Endoplasmic Reticulum | farnesyl-PP [cytosol] <-> farnesyl-PP [endoplasmic reticulum] | several | - | - | -
Lipid, Flip-Flop Intracellular Transport | farnesyl-PP [peroxisome] <-> farnesyl-PP [endoplasmic reticulum] | several | 6.3.2.17 | - | 12121718, 12840657, 14713247
Blood Group Intracellular Transport | Ley Glycolipid [extracellular] -> Ley Glycolipid [cytosol] | several | - | - | - Closed in the default model.
Blood Group Intracellular Transport | Ley Glycolipid [Golgi apparatus] -> Ley Glycolipid [cytosol] | several | - | - | - Closed in the default model.
Blood Group Intracellular Transport | Leb Glycolipid [extracellular] -> Leb Glycolipid [cytosol] | several | - | - | - Closed in the default model.
Blood Group Intracellular Transport | Leb Glycolipid [Golgi apparatus] -> Leb Glycolipid [cytosol] | several | 3.2.1.51 | - | - Closed in the default model.
Transport of Galactosyl Glucosyl Ceramide | Galactosyl Glucosyl Ceramide [cytosol] <-> Galactosyl Glucosyl Ceramide [Golgi apparatus] | several | 3.2.1.23 | - | -
Transport of Galactosyl Glucosyl Ceramide | Galactosyl Glucosyl Ceramide [cytosol] <-> Galactosyl Glucosyl Ceramide [lysosome] | several | 3.2.1.23 | - | -
Bile Acid Intracellular Transport | glycocholate [peroxisome] -> glycocholate [cytosol] | several | - | - | - Closed in the default model.
MAR01852 | glycocholate [cytosol] + lepidimoide [cytosol] -> glycocholate [extracellular] + lepidimoide [extracellular] | several | - | SLC10A1 | 15975683 Closed in the default model.
MAR08879 | glycocholate [extracellular] + HCO3- [cytosol] -> glycocholate [cytosol] + HCO3- [extracellular] | several | - | SLCO1A2 or SLCO1B3 or SLCO1B1 | - Closed in the default model.
Bile Acid Intracellular Transport | glycocholate [extracellular] <-> glycocholate [cytosol] | several | 2.4.1.88 | - | -
Transport of Guanosine-5'-Diphosphate | GDP [cytosol] -> GDP [Golgi apparatus] | several | 2.1.2.10 | - | - Closed in the default model.
Secretion of L-Glycerate | (S)-Glycerate [cytosol] -> (S)-Glycerate [extracellular] | several | 1.2.3.5 | - | 9604805
Transport of Trans-Hexadec-2-Enoyl Coenzyme A | (2E)-hexadecenoyl-CoA [cytosol] <-> (2E)-hexadecenoyl-CoA [peroxisome] | several | - | - | -
H+/K+ Gastric/Non-Gastric P-ATPase And ABC ATPase | ATP [cytosol] + H2O [cytosol] + K+ [extracellular] -> ADP [cytosol] + H+ [extracellular] + K+ [cytosol] + Pi [cytosol] | several | 3.6.3.10 | ATP4A and ATP4B | 2160952, 7900835 Closed in the default model.
Hydroxymethylglutaryl Coenzyme A Reversible Peroxisomal Transport | HMG-CoA [cytosol] <-> HMG-CoA [peroxisome] | several | - | - | 14713247
H Transporter, Endoplasmic Reticulum | H+ [cytosol] -> H+ [endoplasmic reticulum] | several | - | - | - Closed in the default model.
H Transporter, Peroxisome | H+ [cytosol] -> H+ [peroxisome] | several | - | - | - Closed in the default model.
Lactose Transport from Golgi to Extracellular (Via Vesicle) | lactose [Golgi apparatus] -> lactose [extracellular] | several | 1.14.13.9 | - | - Closed in the default model.